One subsystem of AGORA 1.03 Ruminococcus gauvreauii DSM 19829, a genome-scale metabolic model of Ruminococcus gauvreauii DSM 19829: 6 reactions and 9 genes.

1. Galactokinase
   ATP + D-Galactose → ADP + (2R,3R,4S,5R,6R)-3,4,5-trihydroxy-6-(hydroxymethyl)oxan-2-yl phosphate + H+  (cytosol)
   Genes: g.207264.CDS.3175

2. Galactose-1-Phosphate Uridylyltransferase, EC 2.7.7.10, 2.7.7.64
   (2R,3R,4S,5R,6R)-3,4,5-trihydroxy-6-(hydroxymethyl)oxan-2-yl phosphate + H+ + UTP ⇌ Diphosphate + UDP-D-galactose(2-)  (cytosol)
   Genes: g.207264.CDS.3827

3. UDPglucose 4-Epimerase, EC 5.1.3.2
   UDPglucose ⇌ UDP-D-galactose(2-)  (cytosol)
   Genes: g.207264.CDS.2898 or g.207264.CDS.3307 or g.207264.CDS.576 or g.207264.CDS.3329

4. UDPglucose-Hexose-1-Phosphate Uridylyltransferase, EC 2.7.7.12
   (2R,3R,4S,5R,6R)-3,4,5-trihydroxy-6-(hydroxymethyl)oxan-2-yl phosphate + UDPglucose ⇌ D-Glucose 1-phosphate + UDP-D-galactose(2-)  (cytosol)

5. UTP-glucose-1-phosphate uridylyltransferase (irreversible), EC 2.7.7.64, 2.7.7.9
   D-Glucose 1-phosphate + H+ + UTP → Diphosphate + UDPglucose  (cytosol)

6. Galactitol-1-phosphate dehydrogenase, EC 1.1.1.251, 1.1.1.
   Galactitol 1-phosphate + NAD+ ⇌ H+ + NADH + D-Tagatose 6-phosphate  (cytosol)
   Genes: (g.207264.CDS.2702 or g.207264.CDS.3820 or g.207264.CDS.2074) or (g.207264.CDS.2074 or g.207264.CDS.2702 or g.207264.CDS.3820)

Subsystem: Galactose metabolism